# Sulfur cycle - Dehalococcoides mccartyi CBDB1
KEGG pathway deh01320
Organism: Dehalococcoides mccartyi CBDB1 (Prokaryotes > Bacteria > Chloroflexota > Dehalococcoides)
Projected from a reference pathway through KEGG orthologs, so not all of it need apply to this organism.
Class: Pathway map

Sulfur is one of the six most common chemical elements CHNOPS that constitute living organisms. This map shows a biogeochemical cycle of sulfur compounds and how different microorganisms are responsible for chemical transformations under different environments including atmospheric, hydrospheric and lithospheric environments. Details of chemical reactions and responsible enzymes are shown in map00920 for Sulfur metabolism. Here chemical transformations are represented by KEGG modules, including sulfur reduction from elemental sulfur to hydrogen sulfide by sulfur-reducing bacteria and archaea, sulfide oxidation from hydrogen sulfide to elemental sulfur by sulfur-oxidizing phototrophs, sulfur oxidataion from thiosulfate to sulfate by sulfur-oxidizing chemotrophs, dissimilatory sulfate reduction by sulfate-reducing bacteria and archaea, and assimilatory sulfate reduction by both prokaryotes and eukaryotes excluding animals.

Reactions:
- Hydrogen sulfide => L-Cysteine. O-Acetyl-L-serine + Hydrogen sulfide <=> L-Cysteine + Acetate (R00897, EC 2.5.1.47). Catalysed by cysteine synthase: cysK (cbdbA1063).

Modules complete in this genome:
- Cysteine biosynthesis, serine => cysteine (M00021)
